SLIME reaction in an organism or community that the file does not name (part 1 of 2)
Subsystem of tarmodel3 (hongzhonglu/AlphaGEM), a genome-scale metabolic model of an organism or community that the file does not name. It holds 188 reactions.

1. inositol-P-ceramide B' (C24) [Golgi] SLIME rxn (r_1449)
   inositol-P-ceramide B' (C24) [Golgi apparatus] => 0.910264 inositol-P-ceramide backbone [Golgi apparatus] + 0.284483 C18:0 chain [cytosol] + 0.368644 C24:0 chain [cytosol]
   Note: pseudo-reaction part of the SLIMEr formalism (PR #112); units in mg/gDWh

2. lipid chain pseudoreaction (r_4065)
   0.00808584 C16:0 chain + 0.0237302 C16:1 chain + 0.00226632 C18:0 chain + 0.00870664 C18:1 chain => lipid chain  (cytosol)
   Note: pseudo-reaction part of the SLIMEr formalism (PR #112); units in mg/gDWh

3. inositol-P-ceramide B' (C26) [Golgi] SLIME rxn (r_1450)
   inositol-P-ceramide B' (C26) [Golgi apparatus] => 0.938317 inositol-P-ceramide backbone [Golgi apparatus] + 0.284483 C18:0 chain [cytosol] + 0.396698 C26:0 chain [cytosol]
   Note: pseudo-reaction part of the SLIMEr formalism (PR #112); units in mg/gDWh

4. inositol-P-ceramide C (C24) [Golgi] SLIME rxn (r_1451)
   inositol-P-ceramide C (C24) [Golgi apparatus] => 0.926263 inositol-P-ceramide backbone [Golgi apparatus] + 0.284483 C18:0 chain [cytosol] + 0.368644 C24:0 chain [cytosol]
   Note: pseudo-reaction part of the SLIMEr formalism (PR #112); units in mg/gDWh

5. inositol-P-ceramide C (C26) [Golgi] SLIME rxn (r_1452)
   inositol-P-ceramide C (C26) [Golgi apparatus] => 0.954317 inositol-P-ceramide backbone [Golgi apparatus] + 0.284483 C18:0 chain [cytosol] + 0.396698 C26:0 chain [cytosol]
   Note: pseudo-reaction part of the SLIMEr formalism (PR #112); units in mg/gDWh

6. inositol-P-ceramide A (C24) [Golgi] SLIME rxn (r_1453)
   inositol-P-ceramide A (C24) [Golgi apparatus] => 0.894264 inositol-P-ceramide backbone [Golgi apparatus] + 0.284483 C18:0 chain [cytosol] + 0.368644 C24:0 chain [cytosol]
   Note: pseudo-reaction part of the SLIMEr formalism (PR #112); units in mg/gDWh

7. inositol-P-ceramide A (C26) [Golgi] SLIME rxn (r_1454)
   inositol-P-ceramide A (C26) [Golgi apparatus] => 0.922318 inositol-P-ceramide backbone [Golgi apparatus] + 0.284483 C18:0 chain [cytosol] + 0.396698 C26:0 chain [cytosol]
   Note: pseudo-reaction part of the SLIMEr formalism (PR #112); units in mg/gDWh

8. inositol-P-ceramide B (C24) [Golgi] SLIME rxn (r_1455)
   inositol-P-ceramide B (C24) [Golgi apparatus] => 0.910264 inositol-P-ceramide backbone [Golgi apparatus] + 0.284483 C18:0 chain [cytosol] + 0.368644 C24:0 chain [cytosol]
   Note: pseudo-reaction part of the SLIMEr formalism (PR #112); units in mg/gDWh

9. inositol-P-ceramide B (C26) [Golgi] SLIME rxn (r_1456)
   inositol-P-ceramide B (C26) [Golgi apparatus] => 0.938317 inositol-P-ceramide backbone [Golgi apparatus] + 0.284483 C18:0 chain [cytosol] + 0.396698 C26:0 chain [cytosol]
   Note: pseudo-reaction part of the SLIMEr formalism (PR #112); units in mg/gDWh

10. inositol-P-ceramide D (C24) [Golgi] SLIME rxn (r_1457)
   inositol-P-ceramide D (C24) [Golgi apparatus] => 0.942262 inositol-P-ceramide backbone [Golgi apparatus] + 0.284483 C18:0 chain [cytosol] + 0.368644 C24:0 chain [cytosol]
   Note: pseudo-reaction part of the SLIMEr formalism (PR #112); units in mg/gDWh

11. inositol-P-ceramide D (C26) [Golgi] SLIME rxn (r_1458)
   inositol-P-ceramide D (C26) [Golgi apparatus] => 0.970316 inositol-P-ceramide backbone [Golgi apparatus] + 0.284483 C18:0 chain [cytosol] + 0.396698 C26:0 chain [cytosol]
   Note: pseudo-reaction part of the SLIMEr formalism (PR #112); units in mg/gDWh

12. inositol phosphomannosylinositol phosphoceramide A (C24) [Golgi] SLIME rxn (r_1479)
   inositol phosphomannosylinositol phosphoceramide A (C24) [Golgi apparatus] => 1.29853 inositol phosphomannosylinositol phosphoceramide backbone [Golgi apparatus] + 0.284483 C18:0 chain [cytosol] + 0.368644 C24:0 chain [cytosol]
   Note: pseudo-reaction part of the SLIMEr formalism (PR #112); units in mg/gDWh

13. inositol phosphomannosylinositol phosphoceramide A (C26) [Golgi] SLIME rxn (r_1480)
   inositol phosphomannosylinositol phosphoceramide A (C26) [Golgi apparatus] => 1.32658 inositol phosphomannosylinositol phosphoceramide backbone [Golgi apparatus] + 0.284483 C18:0 chain [cytosol] + 0.396698 C26:0 chain [cytosol]
   Note: pseudo-reaction part of the SLIMEr formalism (PR #112); units in mg/gDWh

14. inositol phosphomannosylinositol phosphoceramide B' (C24) [Golgi] SLIME rxn (r_1481)
   inositol phosphomannosylinositol phosphoceramide B' (C24) [Golgi apparatus] => 1.31453 inositol phosphomannosylinositol phosphoceramide backbone [Golgi apparatus] + 0.284483 C18:0 chain [cytosol] + 0.368644 C24:0 chain [cytosol]
   Note: pseudo-reaction part of the SLIMEr formalism (PR #112); units in mg/gDWh

15. inositol phosphomannosylinositol phosphoceramide B' (C26) [Golgi] SLIME rxn (r_1482)
   inositol phosphomannosylinositol phosphoceramide B' (C26) [Golgi apparatus] => 1.34258 inositol phosphomannosylinositol phosphoceramide backbone [Golgi apparatus] + 0.284483 C18:0 chain [cytosol] + 0.396698 C26:0 chain [cytosol]
   Note: pseudo-reaction part of the SLIMEr formalism (PR #112); units in mg/gDWh

16. inositol phosphomannosylinositol phosphoceramide B (C24) [Golgi] SLIME rxn (r_1483)
   inositol phosphomannosylinositol phosphoceramide B (C24) [Golgi apparatus] => 1.31453 inositol phosphomannosylinositol phosphoceramide backbone [Golgi apparatus] + 0.284483 C18:0 chain [cytosol] + 0.368644 C24:0 chain [cytosol]
   Note: pseudo-reaction part of the SLIMEr formalism (PR #112); units in mg/gDWh

17. inositol phosphomannosylinositol phosphoceramide B (C26) [Golgi] SLIME rxn (r_1484)
   inositol phosphomannosylinositol phosphoceramide B (C26) [Golgi apparatus] => 1.34258 inositol phosphomannosylinositol phosphoceramide backbone [Golgi apparatus] + 0.284483 C18:0 chain [cytosol] + 0.396698 C26:0 chain [cytosol]
   Note: pseudo-reaction part of the SLIMEr formalism (PR #112); units in mg/gDWh

18. inositol phosphomannosylinositol phosphoceramide C (C24) [Golgi] SLIME rxn (r_1485)
   inositol phosphomannosylinositol phosphoceramide C (C24) [Golgi apparatus] => 1.33053 inositol phosphomannosylinositol phosphoceramide backbone [Golgi apparatus] + 0.284483 C18:0 chain [cytosol] + 0.368644 C24:0 chain [cytosol]
   Note: pseudo-reaction part of the SLIMEr formalism (PR #112); units in mg/gDWh

19. inositol phosphomannosylinositol phosphoceramide C (C26) [Golgi] SLIME rxn (r_1486)
   inositol phosphomannosylinositol phosphoceramide C (C26) [Golgi apparatus] => 1.35858 inositol phosphomannosylinositol phosphoceramide backbone [Golgi apparatus] + 0.284483 C18:0 chain [cytosol] + 0.396698 C26:0 chain [cytosol]
   Note: pseudo-reaction part of the SLIMEr formalism (PR #112); units in mg/gDWh

20. inositol phosphomannosylinositol phosphoceramide D (C24) [Golgi] SLIME rxn (r_1487)
   inositol phosphomannosylinositol phosphoceramide D (C24) [Golgi apparatus] => 1.34653 inositol phosphomannosylinositol phosphoceramide backbone [Golgi apparatus] + 0.284483 C18:0 chain [cytosol] + 0.368644 C24:0 chain [cytosol]
   Note: pseudo-reaction part of the SLIMEr formalism (PR #112); units in mg/gDWh

21. inositol phosphomannosylinositol phosphoceramide D (C26) [Golgi] SLIME rxn (r_1488)
   inositol phosphomannosylinositol phosphoceramide D (C26) [Golgi apparatus] => 1.37458 inositol phosphomannosylinositol phosphoceramide backbone [Golgi apparatus] + 0.284483 C18:0 chain [cytosol] + 0.396698 C26:0 chain [cytosol]
   Note: pseudo-reaction part of the SLIMEr formalism (PR #112); units in mg/gDWh

22. mannosylinositol phosphorylceramide B' (C24) [Golgi] SLIME rxn (r_1509)
   mannosylinositol phosphorylceramide B' (C24) [Golgi apparatus] => 1.07241 mannosylinositol phosphorylceramide backbone [Golgi apparatus] + 0.284483 C18:0 chain [cytosol] + 0.368644 C24:0 chain [cytosol]
   Note: pseudo-reaction part of the SLIMEr formalism (PR #112); units in mg/gDWh

23. mannosylinositol phosphorylceramide B' (C26) [Golgi] SLIME rxn (r_1510)
   mannosylinositol phosphorylceramide B' (C26) [Golgi apparatus] => 1.10046 mannosylinositol phosphorylceramide backbone [Golgi apparatus] + 0.284483 C18:0 chain [cytosol] + 0.396698 C26:0 chain [cytosol]
   Note: pseudo-reaction part of the SLIMEr formalism (PR #112); units in mg/gDWh

24. mannosylinositol phosphorylceramide C (C24) [Golgi] SLIME rxn (r_1511)
   mannosylinositol phosphorylceramide C (C24) [Golgi apparatus] => 1.08841 mannosylinositol phosphorylceramide backbone [Golgi apparatus] + 0.284483 C18:0 chain [cytosol] + 0.368644 C24:0 chain [cytosol]
   Note: pseudo-reaction part of the SLIMEr formalism (PR #112); units in mg/gDWh

25. mannosylinositol phosphorylceramide C (C26) [Golgi] SLIME rxn (r_1512)
   mannosylinositol phosphorylceramide C (C26) [Golgi apparatus] => 1.11646 mannosylinositol phosphorylceramide backbone [Golgi apparatus] + 0.284483 C18:0 chain [cytosol] + 0.396698 C26:0 chain [cytosol]
   Note: pseudo-reaction part of the SLIMEr formalism (PR #112); units in mg/gDWh

26. mannosylinositol phosphorylceramide A (C24) [Golgi] SLIME rxn (r_1513)
   mannosylinositol phosphorylceramide A (C24) [Golgi apparatus] => 1.05641 mannosylinositol phosphorylceramide backbone [Golgi apparatus] + 0.284483 C18:0 chain [cytosol] + 0.368644 C24:0 chain [cytosol]
   Note: pseudo-reaction part of the SLIMEr formalism (PR #112); units in mg/gDWh

27. mannosylinositol phosphorylceramide A (C26) [Golgi] SLIME rxn (r_1514)
   mannosylinositol phosphorylceramide A (C26) [Golgi apparatus] => 1.08446 mannosylinositol phosphorylceramide backbone [Golgi apparatus] + 0.284483 C18:0 chain [cytosol] + 0.396698 C26:0 chain [cytosol]
   Note: pseudo-reaction part of the SLIMEr formalism (PR #112); units in mg/gDWh

28. mannosylinositol phosphorylceramide B (C24) [Golgi] SLIME rxn (r_1515)
   mannosylinositol phosphorylceramide B (C24) [Golgi apparatus] => 1.07241 mannosylinositol phosphorylceramide backbone [Golgi apparatus] + 0.284483 C18:0 chain [cytosol] + 0.368644 C24:0 chain [cytosol]
   Note: pseudo-reaction part of the SLIMEr formalism (PR #112); units in mg/gDWh

29. mannosylinositol phosphorylceramide B (C26) [Golgi] SLIME rxn (r_1516)
   mannosylinositol phosphorylceramide B (C26) [Golgi apparatus] => 1.10046 mannosylinositol phosphorylceramide backbone [Golgi apparatus] + 0.284483 C18:0 chain [cytosol] + 0.396698 C26:0 chain [cytosol]
   Note: pseudo-reaction part of the SLIMEr formalism (PR #112); units in mg/gDWh

30. mannosylinositol phosphorylceramide D (C24) [Golgi] SLIME rxn (r_1517)
   mannosylinositol phosphorylceramide D (C24) [Golgi apparatus] => 1.1044 mannosylinositol phosphorylceramide backbone [Golgi apparatus] + 0.284483 C18:0 chain [cytosol] + 0.368644 C24:0 chain [cytosol]
   Note: pseudo-reaction part of the SLIMEr formalism (PR #112); units in mg/gDWh

31. mannosylinositol phosphorylceramide D (C26) [Golgi] SLIME rxn (r_1518)
   mannosylinositol phosphorylceramide D (C26) [Golgi apparatus] => 1.13246 mannosylinositol phosphorylceramide backbone [Golgi apparatus] + 0.284483 C18:0 chain [cytosol] + 0.396698 C26:0 chain [cytosol]
   Note: pseudo-reaction part of the SLIMEr formalism (PR #112); units in mg/gDWh

32. 1-phosphatidyl-1D-myo-inositol (1-16:0, 2-16:1) [cytoplasm] SLIME rxn (r_3963)
   1-phosphatidyl-1D-myo-inositol (1-16:0, 2-16:1) => 0.809028 1-phosphatidyl-1D-myo-inositol backbone + 0.256429 C16:0 chain + 0.254413 C16:1 chain  (cytosol)
   Note: pseudo-reaction part of the SLIMEr formalism (PR #112); units in mg/gDWh

33. lipid backbone pseudoreaction (r_4063)
   0.0069103 1-phosphatidyl-1D-myo-inositol backbone + 0.0265829 ergosterol + 0.0068058 ergosterol ester backbone + 0.0014801 fatty acid backbone + 0.0059508 phosphatidyl-L-serine backbone + 0.025783 phosphatidylcholine backbone + 0.0069293 phosphatidylethanolamine backbone + 0.0068571 triglyceride backbone => lipid backbone  (cytosol)
   Note: pseudo-reaction part of the SLIMEr formalism (PR #112); units in mg/gDWh

34. 1-phosphatidyl-1D-myo-inositol (1-16:1, 2-16:1) [cytoplasm] SLIME rxn (r_3964)
   1-phosphatidyl-1D-myo-inositol (1-16:1, 2-16:1) => 0.807012 1-phosphatidyl-1D-myo-inositol backbone + 0.508826 C16:1 chain  (cytosol)
   Note: pseudo-reaction part of the SLIMEr formalism (PR #112); units in mg/gDWh

35. 1-phosphatidyl-1D-myo-inositol (1-18:0, 2-16:1) [cytoplasm] SLIME rxn (r_3965)
   1-phosphatidyl-1D-myo-inositol (1-18:0, 2-16:1) => 0.837082 1-phosphatidyl-1D-myo-inositol backbone + 0.254413 C16:1 chain + 0.284483 C18:0 chain  (cytosol)
   Note: pseudo-reaction part of the SLIMEr formalism (PR #112); units in mg/gDWh

36. 1-phosphatidyl-1D-myo-inositol (1-18:1, 2-16:1) [cytoplasm] SLIME rxn (r_3966)
   1-phosphatidyl-1D-myo-inositol (1-18:1, 2-16:1) => 0.835066 1-phosphatidyl-1D-myo-inositol backbone + 0.254413 C16:1 chain + 0.282467 C18:1 chain  (cytosol)
   Note: pseudo-reaction part of the SLIMEr formalism (PR #112); units in mg/gDWh

37. 1-phosphatidyl-1D-myo-inositol (1-16:0, 2-18:1) [cytoplasm] SLIME rxn (r_3967)
   1-phosphatidyl-1D-myo-inositol (1-16:0, 2-18:1) => 0.837082 1-phosphatidyl-1D-myo-inositol backbone + 0.256429 C16:0 chain + 0.282467 C18:1 chain  (cytosol)
   Note: pseudo-reaction part of the SLIMEr formalism (PR #112); units in mg/gDWh

38. 1-phosphatidyl-1D-myo-inositol (1-16:1, 2-18:1) [cytoplasm] SLIME rxn (r_3968)
   1-phosphatidyl-1D-myo-inositol (1-16:1, 2-18:1) => 0.835066 1-phosphatidyl-1D-myo-inositol backbone + 0.254413 C16:1 chain + 0.282467 C18:1 chain  (cytosol)
   Note: pseudo-reaction part of the SLIMEr formalism (PR #112); units in mg/gDWh

39. 1-phosphatidyl-1D-myo-inositol (1-18:0, 2-18:1) [cytoplasm] SLIME rxn (r_3969)
   1-phosphatidyl-1D-myo-inositol (1-18:0, 2-18:1) => 0.865136 1-phosphatidyl-1D-myo-inositol backbone + 0.284483 C18:0 chain + 0.282467 C18:1 chain  (cytosol)
   Note: pseudo-reaction part of the SLIMEr formalism (PR #112); units in mg/gDWh

40. 1-phosphatidyl-1D-myo-inositol (1-18:1, 2-18:1) [cytoplasm] SLIME rxn (r_3970)
   1-phosphatidyl-1D-myo-inositol (1-18:1, 2-18:1) => 0.86312 1-phosphatidyl-1D-myo-inositol backbone + 0.564934 C18:1 chain  (cytosol)
   Note: pseudo-reaction part of the SLIMEr formalism (PR #112); units in mg/gDWh

41. ergosteryl palmitoleate [endoplasmic reticulum membrane] SLIME rxn (r_3971)
   ergosteryl palmitoleate [erm] => 0.633054 ergosterol ester backbone [erm] + 0.254413 C16:1 chain [cytosol]
   Note: pseudo-reaction part of the SLIMEr formalism (PR #112); units in mg/gDWh

42. ergosteryl oleate [endoplasmic reticulum membrane] SLIME rxn (r_3972)
   ergosteryl oleate [erm] => 0.661108 ergosterol ester backbone [erm] + 0.282467 C18:1 chain [cytosol]
   Note: pseudo-reaction part of the SLIMEr formalism (PR #112); units in mg/gDWh

43. palmitate [cytoplasm] SLIME rxn (r_3975)
   palmitate => 0.255421 fatty acid backbone + 0.256429 C16:0 chain  (cytosol)
   Note: pseudo-reaction part of the SLIMEr formalism (PR #112); units in mg/gDWh

44. palmitoleate [cytoplasm] SLIME rxn (r_3976)
   palmitoleate => 0.253405 fatty acid backbone + 0.254413 C16:1 chain  (cytosol)
   Note: pseudo-reaction part of the SLIMEr formalism (PR #112); units in mg/gDWh

45. stearate [cytoplasm] SLIME rxn (r_3977)
   stearate => 0.283475 fatty acid backbone + 0.284483 C18:0 chain  (cytosol)
   Note: pseudo-reaction part of the SLIMEr formalism (PR #112); units in mg/gDWh

46. oleate [cytoplasm] SLIME rxn (r_3978)
   oleate => 0.281459 fatty acid backbone + 0.282467 C18:1 chain  (cytosol)
   Note: pseudo-reaction part of the SLIMEr formalism (PR #112); units in mg/gDWh

47. phosphatidyl-L-serine (1-16:0, 2-16:1) [endoplasmic reticulum membrane] SLIME rxn (r_3979)
   phosphatidyl-L-serine (1-16:0, 2-16:1) [erm] => 0.733964 phosphatidyl-L-serine backbone [erm] + 0.256429 C16:0 chain [cytosol] + 0.254413 C16:1 chain [cytosol]
   Note: pseudo-reaction part of the SLIMEr formalism (PR #112); units in mg/gDWh

48. phosphatidyl-L-serine (1-16:1, 2-16:1) [endoplasmic reticulum membrane] SLIME rxn (r_3980)
   phosphatidyl-L-serine (1-16:1, 2-16:1) [erm] => 0.731948 phosphatidyl-L-serine backbone [erm] + 0.508826 C16:1 chain [cytosol]
   Note: pseudo-reaction part of the SLIMEr formalism (PR #112); units in mg/gDWh

49. phosphatidyl-L-serine (1-18:0, 2-16:1) [endoplasmic reticulum membrane] SLIME rxn (r_3981)
   phosphatidyl-L-serine (1-18:0, 2-16:1) [erm] => 0.762018 phosphatidyl-L-serine backbone [erm] + 0.254413 C16:1 chain [cytosol] + 0.284483 C18:0 chain [cytosol]
   Note: pseudo-reaction part of the SLIMEr formalism (PR #112); units in mg/gDWh

50. phosphatidyl-L-serine (1-18:1, 2-16:1) [endoplasmic reticulum membrane] SLIME rxn (r_3982)
   phosphatidyl-L-serine (1-18:1, 2-16:1) [erm] => 0.760002 phosphatidyl-L-serine backbone [erm] + 0.254413 C16:1 chain [cytosol] + 0.282467 C18:1 chain [cytosol]
   Note: pseudo-reaction part of the SLIMEr formalism (PR #112); units in mg/gDWh

51. phosphatidyl-L-serine (1-16:0, 2-18:1) [endoplasmic reticulum membrane] SLIME rxn (r_3983)
   phosphatidyl-L-serine (1-16:0, 2-18:1) [erm] => 0.762018 phosphatidyl-L-serine backbone [erm] + 0.256429 C16:0 chain [cytosol] + 0.282467 C18:1 chain [cytosol]
   Note: pseudo-reaction part of the SLIMEr formalism (PR #112); units in mg/gDWh

52. phosphatidyl-L-serine (1-16:1, 2-18:1) [endoplasmic reticulum membrane] SLIME rxn (r_3984)
   phosphatidyl-L-serine (1-16:1, 2-18:1) [erm] => 0.760002 phosphatidyl-L-serine backbone [erm] + 0.254413 C16:1 chain [cytosol] + 0.282467 C18:1 chain [cytosol]
   Note: pseudo-reaction part of the SLIMEr formalism (PR #112); units in mg/gDWh

53. phosphatidyl-L-serine (1-18:0, 2-18:1) [endoplasmic reticulum membrane] SLIME rxn (r_3985)
   phosphatidyl-L-serine (1-18:0, 2-18:1) [erm] => 0.790072 phosphatidyl-L-serine backbone [erm] + 0.284483 C18:0 chain [cytosol] + 0.282467 C18:1 chain [cytosol]
   Note: pseudo-reaction part of the SLIMEr formalism (PR #112); units in mg/gDWh

54. phosphatidyl-L-serine (1-18:1, 2-18:1) [endoplasmic reticulum membrane] SLIME rxn (r_3986)
   phosphatidyl-L-serine (1-18:1, 2-18:1) [erm] => 0.788056 phosphatidyl-L-serine backbone [erm] + 0.564934 C18:1 chain [cytosol]
   Note: pseudo-reaction part of the SLIMEr formalism (PR #112); units in mg/gDWh

55. phosphatidylcholine (1-16:0, 2-16:1) [endoplasmic reticulum membrane] SLIME rxn (r_3988)
   phosphatidylcholine (1-16:0, 2-16:1) [erm] => 0.732035 phosphatidylcholine backbone [erm] + 0.256429 C16:0 chain [cytosol] + 0.254413 C16:1 chain [cytosol]
   Note: pseudo-reaction part of the SLIMEr formalism (PR #112); units in mg/gDWh

56. phosphatidylcholine (1-16:1, 2-16:1) [endoplasmic reticulum membrane] SLIME rxn (r_3989)
   phosphatidylcholine (1-16:1, 2-16:1) [erm] => 0.730019 phosphatidylcholine backbone [erm] + 0.508826 C16:1 chain [cytosol]
   Note: pseudo-reaction part of the SLIMEr formalism (PR #112); units in mg/gDWh

57. phosphatidylcholine (1-18:0, 2-16:1) [endoplasmic reticulum membrane] SLIME rxn (r_3990)
   phosphatidylcholine (1-18:0, 2-16:1) [erm] => 0.744089 phosphatidylcholine backbone [erm] + 0.254413 C16:1 chain [cytosol] + 0.284483 C18:0 chain [cytosol]
   Note: pseudo-reaction part of the SLIMEr formalism (PR #112); units in mg/gDWh

58. phosphatidylcholine (1-18:1, 2-16:1) [endoplasmic reticulum membrane] SLIME rxn (r_3991)
   phosphatidylcholine (1-18:1, 2-16:1) [erm] => 0.742074 phosphatidylcholine backbone [erm] + 0.254413 C16:1 chain [cytosol] + 0.282467 C18:1 chain [cytosol]
   Note: pseudo-reaction part of the SLIMEr formalism (PR #112); units in mg/gDWh

59. phosphatidylcholine (1-16:0, 2-18:1) [endoplasmic reticulum membrane] SLIME rxn (r_3992)
   phosphatidylcholine (1-16:0, 2-18:1) [erm] => 0.760089 phosphatidylcholine backbone [erm] + 0.256429 C16:0 chain [cytosol] + 0.282467 C18:1 chain [cytosol]
   Note: pseudo-reaction part of the SLIMEr formalism (PR #112); units in mg/gDWh

60. phosphatidylcholine (1-16:1, 2-18:1) [endoplasmic reticulum membrane] SLIME rxn (r_3993)
   phosphatidylcholine (1-16:1, 2-18:1) [erm] => 0.758073 phosphatidylcholine backbone [erm] + 0.254413 C16:1 chain [cytosol] + 0.282467 C18:1 chain [cytosol]
   Note: pseudo-reaction part of the SLIMEr formalism (PR #112); units in mg/gDWh

61. phosphatidylcholine (1-18:0, 2-18:1) [endoplasmic reticulum membrane] SLIME rxn (r_3994)
   phosphatidylcholine (1-18:0, 2-18:1) [erm] => 0.772143 phosphatidylcholine backbone [erm] + 0.284483 C18:0 chain [cytosol] + 0.282467 C18:1 chain [cytosol]
   Note: pseudo-reaction part of the SLIMEr formalism (PR #112); units in mg/gDWh

62. phosphatidylcholine (1-18:1, 2-18:1) [endoplasmic reticulum membrane] SLIME rxn (r_3995)
   phosphatidylcholine (1-18:1, 2-18:1) [erm] => 0.770127 phosphatidylcholine backbone [erm] + 0.564934 C18:1 chain [cytosol]
   Note: pseudo-reaction part of the SLIMEr formalism (PR #112); units in mg/gDWh

63. phosphatidylethanolamine (1-16:0, 2-16:1) [endoplasmic reticulum membrane] SLIME rxn (r_3997)
   phosphatidylethanolamine (1-16:0, 2-16:1) [erm] => 0.689954 phosphatidylethanolamine backbone [erm] + 0.256429 C16:0 chain [cytosol] + 0.254413 C16:1 chain [cytosol]
   Note: pseudo-reaction part of the SLIMEr formalism (PR #112); units in mg/gDWh

64. phosphatidylethanolamine (1-16:1, 2-16:1) [endoplasmic reticulum membrane] SLIME rxn (r_3998)
   phosphatidylethanolamine (1-16:1, 2-16:1) [erm] => 0.687939 phosphatidylethanolamine backbone [erm] + 0.508826 C16:1 chain [cytosol]
   Note: pseudo-reaction part of the SLIMEr formalism (PR #112); units in mg/gDWh

65. phosphatidylethanolamine (1-18:0, 2-16:1) [endoplasmic reticulum membrane] SLIME rxn (r_3999)
   phosphatidylethanolamine (1-18:0, 2-16:1) [erm] => 0.718008 phosphatidylethanolamine backbone [erm] + 0.254413 C16:1 chain [cytosol] + 0.284483 C18:0 chain [cytosol]
   Note: pseudo-reaction part of the SLIMEr formalism (PR #112); units in mg/gDWh

66. phosphatidylethanolamine (1-18:1, 2-16:1) [endoplasmic reticulum membrane] SLIME rxn (r_4000)
   phosphatidylethanolamine (1-18:1, 2-16:1) [erm] => 0.715992 phosphatidylethanolamine backbone [erm] + 0.254413 C16:1 chain [cytosol] + 0.282467 C18:1 chain [cytosol]
   Note: pseudo-reaction part of the SLIMEr formalism (PR #112); units in mg/gDWh

67. phosphatidylethanolamine (1-16:0, 2-18:1) [endoplasmic reticulum membrane] SLIME rxn (r_4001)
   phosphatidylethanolamine (1-16:0, 2-18:1) [erm] => 0.718008 phosphatidylethanolamine backbone [erm] + 0.256429 C16:0 chain [cytosol] + 0.282467 C18:1 chain [cytosol]
   Note: pseudo-reaction part of the SLIMEr formalism (PR #112); units in mg/gDWh

68. phosphatidylethanolamine (1-16:1, 2-18:1) [endoplasmic reticulum membrane] SLIME rxn (r_4002)
   phosphatidylethanolamine (1-16:1, 2-18:1) [erm] => 0.715992 phosphatidylethanolamine backbone [erm] + 0.254413 C16:1 chain [cytosol] + 0.282467 C18:1 chain [cytosol]
   Note: pseudo-reaction part of the SLIMEr formalism (PR #112); units in mg/gDWh

69. phosphatidylethanolamine (1-18:0, 2-18:1) [endoplasmic reticulum membrane] SLIME rxn (r_4003)
   phosphatidylethanolamine (1-18:0, 2-18:1) [erm] => 0.746062 phosphatidylethanolamine backbone [erm] + 0.284483 C18:0 chain [cytosol] + 0.282467 C18:1 chain [cytosol]
   Note: pseudo-reaction part of the SLIMEr formalism (PR #112); units in mg/gDWh

70. phosphatidylethanolamine (1-18:1, 2-18:1) [endoplasmic reticulum membrane] SLIME rxn (r_4004)
   phosphatidylethanolamine (1-18:1, 2-18:1) [erm] => 0.744046 phosphatidylethanolamine backbone [erm] + 0.564934 C18:1 chain [cytosol]
   Note: pseudo-reaction part of the SLIMEr formalism (PR #112); units in mg/gDWh

71. triglyceride (1-16:0, 2-16:1, 3-16:0) [endoplasmic reticulum membrane] SLIME rxn (r_4006)
   triglyceride (1-16:0, 2-16:1, 3-16:0) [erm] => 0.80532 triglyceride backbone [erm] + 0.512858 C16:0 chain [cytosol] + 0.254413 C16:1 chain [cytosol]
   Note: pseudo-reaction part of the SLIMEr formalism (PR #112); units in mg/gDWh

72. triglyceride (1-16:0, 2-18:1, 3-16:0) [endoplasmic reticulum membrane] SLIME rxn (r_4007)
   triglyceride (1-16:0, 2-18:1, 3-16:0) [erm] => 0.833373 triglyceride backbone [erm] + 0.512858 C16:0 chain [cytosol] + 0.282467 C18:1 chain [cytosol]
   Note: pseudo-reaction part of the SLIMEr formalism (PR #112); units in mg/gDWh

73. triglyceride (1-16:1, 2-16:1, 3-16:0) [endoplasmic reticulum membrane] SLIME rxn (r_4008)
   triglyceride (1-16:1, 2-16:1, 3-16:0) [erm] => 0.803304 triglyceride backbone [erm] + 0.256429 C16:0 chain [cytosol] + 0.508826 C16:1 chain [cytosol]
   Note: pseudo-reaction part of the SLIMEr formalism (PR #112); units in mg/gDWh

74. triglyceride (1-16:1, 2-18:1, 3-16:0) [endoplasmic reticulum membrane] SLIME rxn (r_4009)
   triglyceride (1-16:1, 2-18:1, 3-16:0) [erm] => 0.831358 triglyceride backbone [erm] + 0.256429 C16:0 chain [cytosol] + 0.254413 C16:1 chain [cytosol] + 0.282467 C18:1 chain [cytosol]
   Note: pseudo-reaction part of the SLIMEr formalism (PR #112); units in mg/gDWh

75. triglyceride (1-18:0, 2-16:1, 3-16:0) [endoplasmic reticulum membrane] SLIME rxn (r_4010)
   triglyceride (1-18:0, 2-16:1, 3-16:0) [erm] => 0.833373 triglyceride backbone [erm] + 0.256429 C16:0 chain [cytosol] + 0.254413 C16:1 chain [cytosol] + 0.284483 C18:0 chain [cytosol]
   Note: pseudo-reaction part of the SLIMEr formalism (PR #112); units in mg/gDWh

76. triglyceride (1-18:0, 2-18:1, 3-16:0) [endoplasmic reticulum membrane] SLIME rxn (r_4011)
   triglyceride (1-18:0, 2-18:1, 3-16:0) [erm] => 0.861427 triglyceride backbone [erm] + 0.256429 C16:0 chain [cytosol] + 0.284483 C18:0 chain [cytosol] + 0.282467 C18:1 chain [cytosol]
   Note: pseudo-reaction part of the SLIMEr formalism (PR #112); units in mg/gDWh

77. triglyceride (1-18:1, 2-16:1, 3-16:0) [endoplasmic reticulum membrane] SLIME rxn (r_4012)
   triglyceride (1-18:1, 2-16:1, 3-16:0) [erm] => 0.831358 triglyceride backbone [erm] + 0.256429 C16:0 chain [cytosol] + 0.254413 C16:1 chain [cytosol] + 0.282467 C18:1 chain [cytosol]
   Note: pseudo-reaction part of the SLIMEr formalism (PR #112); units in mg/gDWh

78. triglyceride (1-18:1, 2-18:1, 3-16:0) [endoplasmic reticulum membrane] SLIME rxn (r_4013)
   triglyceride (1-18:1, 2-18:1, 3-16:0) [erm] => 0.859411 triglyceride backbone [erm] + 0.256429 C16:0 chain [cytosol] + 0.564934 C18:1 chain [cytosol]
   Note: pseudo-reaction part of the SLIMEr formalism (PR #112); units in mg/gDWh

79. triglyceride (1-16:0, 2-16:1, 3-16:1) [endoplasmic reticulum membrane] SLIME rxn (r_4014)
   triglyceride (1-16:0, 2-16:1, 3-16:1) [erm] => 0.803304 triglyceride backbone [erm] + 0.256429 C16:0 chain [cytosol] + 0.508826 C16:1 chain [cytosol]
   Note: pseudo-reaction part of the SLIMEr formalism (PR #112); units in mg/gDWh

80. triglyceride (1-16:0, 2-18:1, 3-16:1) [endoplasmic reticulum membrane] SLIME rxn (r_4015)
   triglyceride (1-16:0, 2-18:1, 3-16:1) [erm] => 0.831358 triglyceride backbone [erm] + 0.256429 C16:0 chain [cytosol] + 0.254413 C16:1 chain [cytosol] + 0.282467 C18:1 chain [cytosol]
   Note: pseudo-reaction part of the SLIMEr formalism (PR #112); units in mg/gDWh

81. triglyceride (1-16:1, 2-16:1, 3-16:1) [endoplasmic reticulum membrane] SLIME rxn (r_4016)
   triglyceride (1-16:1, 2-16:1, 3-16:1) [erm] => 0.801288 triglyceride backbone [erm] + 0.763239 C16:1 chain [cytosol]
   Note: pseudo-reaction part of the SLIMEr formalism (PR #112); units in mg/gDWh

82. triglyceride (1-16:1, 2-18:1, 3-16:1) [endoplasmic reticulum membrane] SLIME rxn (r_4017)
   triglyceride (1-16:1, 2-18:1, 3-16:1) [erm] => 0.829342 triglyceride backbone [erm] + 0.508826 C16:1 chain [cytosol] + 0.282467 C18:1 chain [cytosol]
   Note: pseudo-reaction part of the SLIMEr formalism (PR #112); units in mg/gDWh

83. triglyceride (1-18:0, 2-16:1, 3-16:1) [endoplasmic reticulum membrane] SLIME rxn (r_4018)
   triglyceride (1-18:0, 2-16:1, 3-16:1) [erm] => 0.831358 triglyceride backbone [erm] + 0.508826 C16:1 chain [cytosol] + 0.284483 C18:0 chain [cytosol]
   Note: pseudo-reaction part of the SLIMEr formalism (PR #112); units in mg/gDWh

84. triglyceride (1-18:0, 2-18:1, 3-16:1) [endoplasmic reticulum membrane] SLIME rxn (r_4019)
   triglyceride (1-18:0, 2-18:1, 3-16:1) [erm] => 0.859411 triglyceride backbone [erm] + 0.254413 C16:1 chain [cytosol] + 0.284483 C18:0 chain [cytosol] + 0.282467 C18:1 chain [cytosol]
   Note: pseudo-reaction part of the SLIMEr formalism (PR #112); units in mg/gDWh

85. triglyceride (1-18:1, 2-16:1, 3-16:1) [endoplasmic reticulum membrane] SLIME rxn (r_4020)
   triglyceride (1-18:1, 2-16:1, 3-16:1) [erm] => 0.829342 triglyceride backbone [erm] + 0.508826 C16:1 chain [cytosol] + 0.282467 C18:1 chain [cytosol]
   Note: pseudo-reaction part of the SLIMEr formalism (PR #112); units in mg/gDWh

86. triglyceride (1-18:1, 2-18:1, 3-16:1) [endoplasmic reticulum membrane] SLIME rxn (r_4021)
   triglyceride (1-18:1, 2-18:1, 3-16:1) [erm] => 0.857395 triglyceride backbone [erm] + 0.254413 C16:1 chain [cytosol] + 0.564934 C18:1 chain [cytosol]
   Note: pseudo-reaction part of the SLIMEr formalism (PR #112); units in mg/gDWh

87. triglyceride (1-16:0, 2-16:1, 3-18:0) [endoplasmic reticulum membrane] SLIME rxn (r_4022)
   triglyceride (1-16:0, 2-16:1, 3-18:0) [erm] => 0.833373 triglyceride backbone [erm] + 0.256429 C16:0 chain [cytosol] + 0.254413 C16:1 chain [cytosol] + 0.284483 C18:0 chain [cytosol]
   Note: pseudo-reaction part of the SLIMEr formalism (PR #112); units in mg/gDWh

88. triglyceride (1-16:0, 2-18:1, 3-18:0) [endoplasmic reticulum membrane] SLIME rxn (r_4023)
   triglyceride (1-16:0, 2-18:1, 3-18:0) [erm] => 0.861427 triglyceride backbone [erm] + 0.256429 C16:0 chain [cytosol] + 0.284483 C18:0 chain [cytosol] + 0.282467 C18:1 chain [cytosol]
   Note: pseudo-reaction part of the SLIMEr formalism (PR #112); units in mg/gDWh

89. triglyceride (1-16:1, 2-16:1, 3-18:0) [endoplasmic reticulum membrane] SLIME rxn (r_4024)
   triglyceride (1-16:1, 2-16:1, 3-18:0) [erm] => 0.831358 triglyceride backbone [erm] + 0.508826 C16:1 chain [cytosol] + 0.284483 C18:0 chain [cytosol]
   Note: pseudo-reaction part of the SLIMEr formalism (PR #112); units in mg/gDWh

90. triglyceride (1-16:1, 2-18:1, 3-18:0) [endoplasmic reticulum membrane] SLIME rxn (r_4025)
   triglyceride (1-16:1, 2-18:1, 3-18:0) [erm] => 0.859411 triglyceride backbone [erm] + 0.254413 C16:1 chain [cytosol] + 0.284483 C18:0 chain [cytosol] + 0.282467 C18:1 chain [cytosol]
   Note: pseudo-reaction part of the SLIMEr formalism (PR #112); units in mg/gDWh

91. triglyceride (1-18:0, 2-16:1, 3-18:0) [endoplasmic reticulum membrane] SLIME rxn (r_4026)
   triglyceride (1-18:0, 2-16:1, 3-18:0) [erm] => 0.861427 triglyceride backbone [erm] + 0.254413 C16:1 chain [cytosol] + 0.568965 C18:0 chain [cytosol]
   Note: pseudo-reaction part of the SLIMEr formalism (PR #112); units in mg/gDWh

92. triglyceride (1-18:0, 2-18:1, 3-18:0) [endoplasmic reticulum membrane] SLIME rxn (r_4027)
   triglyceride (1-18:0, 2-18:1, 3-18:0) [erm] => 0.889481 triglyceride backbone [erm] + 0.568965 C18:0 chain [cytosol] + 0.282467 C18:1 chain [cytosol]
   Note: pseudo-reaction part of the SLIMEr formalism (PR #112); units in mg/gDWh

93. triglyceride (1-18:1, 2-16:1, 3-18:0) [endoplasmic reticulum membrane] SLIME rxn (r_4028)
   triglyceride (1-18:1, 2-16:1, 3-18:0) [erm] => 0.859411 triglyceride backbone [erm] + 0.254413 C16:1 chain [cytosol] + 0.284483 C18:0 chain [cytosol] + 0.282467 C18:1 chain [cytosol]
   Note: pseudo-reaction part of the SLIMEr formalism (PR #112); units in mg/gDWh

94. triglyceride (1-18:1, 2-18:1, 3-18:0) [endoplasmic reticulum membrane] SLIME rxn (r_4029)
   triglyceride (1-18:1, 2-18:1, 3-18:0) [erm] => 0.887465 triglyceride backbone [erm] + 0.284483 C18:0 chain [cytosol] + 0.564934 C18:1 chain [cytosol]
   Note: pseudo-reaction part of the SLIMEr formalism (PR #112); units in mg/gDWh

95. triglyceride (1-16:0, 2-16:1, 3-18:1) [endoplasmic reticulum membrane] SLIME rxn (r_4030)
   triglyceride (1-16:0, 2-16:1, 3-18:1) [erm] => 0.831358 triglyceride backbone [erm] + 0.256429 C16:0 chain [cytosol] + 0.254413 C16:1 chain [cytosol] + 0.282467 C18:1 chain [cytosol]
   Note: pseudo-reaction part of the SLIMEr formalism (PR #112); units in mg/gDWh

96. triglyceride (1-16:0, 2-18:1, 3-18:1) [endoplasmic reticulum membrane] SLIME rxn (r_4031)
   triglyceride (1-16:0, 2-18:1, 3-18:1) [erm] => 0.859411 triglyceride backbone [erm] + 0.256429 C16:0 chain [cytosol] + 0.564934 C18:1 chain [cytosol]
   Note: pseudo-reaction part of the SLIMEr formalism (PR #112); units in mg/gDWh